Reactions with no subsystem in Saccharomyces cerevisiae S288C (part 67 of 128)
Subsystem of modelSCE_Humantransferin (edkerk/pcSecYeastSpecies), a genome-scale metabolic model of Saccharomyces cerevisiae S288C. It holds 21260 reactions and 874 genes.

- YLR028C_folding -> r_0912_1_fwd_complex in the cytoplasm. r_0912_1_fwd_complex_formation, no gene assigned.
- YLR028C_folding -> r_0912_1_rvs_complex in the cytoplasm. r_0912_1_rvs_complex_formation, no gene assigned.
- YMR120C_folding -> r_0912_2_fwd_complex in the cytoplasm. r_0912_2_fwd_complex_formation, no gene assigned.
- YMR120C_folding -> r_0912_2_rvs_complex in the cytoplasm. r_0912_2_rvs_complex_formation, no gene assigned.
- YDR007W_folding -> r_0913_complex in the cytoplasm. r_0913_complex_formation, no gene assigned.
- YGL234W_folding -> r_0914_complex in the cytoplasm. r_0914_complex_formation, no gene assigned.
- YMR300C_folding -> r_0915_complex in the cytoplasm. r_0915_complex_formation, no gene assigned.
- YKL181W_folding + YER099C_folding -> r_0916_1_complex in the cytoplasm. r_0916_1_complex_formation, no gene assigned.
- YKL181W_folding + YHL011C_folding -> r_0916_2_complex in the cytoplasm. r_0916_2_complex_formation, no gene assigned.
- YER099C_folding + YOL061W_folding -> r_0916_4_complex in the cytoplasm. r_0916_4_complex_formation, no gene assigned.
- YOR184W_folding -> r_0918_complex in the cytoplasm. r_0918_complex_formation, no gene assigned.
- YDR402C_folding -> r_0920_complex in the cytoplasm. r_0920_complex_formation, no gene assigned.
- 2 YMR020W_folding -> r_0929_complex in the cytoplasm. r_0929_complex_formation, no gene assigned.
- 2 YMR020W_folding -> r_0936_complex in the cytoplasm. r_0936_complex_formation, no gene assigned.
- 2 YMR020W_folding -> r_0937_complex in the cytoplasm. r_0937_complex_formation, no gene assigned.
- YNL316C_folding -> r_0938_complex in the cytoplasm. r_0938_complex_formation, no gene assigned.
- YBR166C_folding -> r_0939_complex in the cytoplasm. r_0939_complex_formation, no gene assigned.
- YHR020W_folding -> r_0941_complex in the cytoplasm. r_0941_complex_formation, no gene assigned.
- YLR017W_folding + YDR400W_folding + YLR209C_folding -> r_0943_complex in the cytoplasm. r_0943_complex_formation, no gene assigned.
- YLR209C_folding -> r_0949_fwd_complex in the cytoplasm. r_0949_fwd_complex_formation, no gene assigned.
- YLR209C_folding -> r_0949_rvs_complex in the cytoplasm. r_0949_rvs_complex_formation, no gene assigned.
- YLR209C_folding -> r_0950_fwd_complex in the cytoplasm. r_0950_fwd_complex_formation, no gene assigned.
- YLR209C_folding -> r_0950_rvs_complex in the cytoplasm. r_0950_rvs_complex_formation, no gene assigned.
- YLR209C_folding -> r_0951_fwd_complex in the cytoplasm. r_0951_fwd_complex_formation, no gene assigned.
- YLR209C_folding -> r_0951_rvs_complex in the cytoplasm. r_0951_rvs_complex_formation, no gene assigned.
- YER023W_folding -> r_0957_complex in the cytoplasm. r_0957_complex_formation, no gene assigned.
- YBR218C_folding -> r_0958_1_complex in the cytoplasm. r_0958_1_complex_formation, no gene assigned.
- YGL062W_folding -> r_0958_2_complex in the cytoplasm. r_0958_2_complex_formation, no gene assigned.
- YGR087C_folding -> r_0959_1_complex in the cytoplasm. r_0959_1_complex_formation, no gene assigned.
- 2 YLR044C_folding -> r_0959_2_complex in the cytoplasm. r_0959_2_complex_formation, no gene assigned.
- YLR134W_folding -> r_0959_3_complex in the cytoplasm. r_0959_3_complex_formation, no gene assigned.
- YGR087C_folding -> r_0960_1_complex in the cytoplasm. r_0960_1_complex_formation, no gene assigned.
- 2 YLR044C_folding -> r_0960_2_complex in the cytoplasm. r_0960_2_complex_formation, no gene assigned.
- YLR134W_folding -> r_0960_3_complex in the cytoplasm. r_0960_3_complex_formation, no gene assigned.
- 4 YOR347C_folding -> r_0962_2_complex in the cytoplasm. r_0962_2_complex_formation, no gene assigned.
- YBR256C_folding -> r_0968_complex in the cytoplasm. r_0968_complex_formation, no gene assigned.
- YCR036W_folding -> r_0969_complex in the cytoplasm. r_0969_complex_formation, no gene assigned.
- YJL121C_folding -> r_0984_fwd_complex in the cytoplasm. r_0984_fwd_complex_formation, no gene assigned.
- YJL121C_folding -> r_0984_rvs_complex in the cytoplasm. r_0984_rvs_complex_formation, no gene assigned.
- 4 YJL068C_folding -> r_0987_fwd_complex in the cytoplasm. r_0987_fwd_complex_formation, no gene assigned.
- 4 YJL068C_folding -> r_0987_rvs_complex in the cytoplasm. r_0987_rvs_complex_formation, no gene assigned.
- 2 YIR034C_folding -> r_0988_complex in the cytoplasm. r_0988_complex_formation, no gene assigned.
- 2 YNR050C_folding -> r_0989_complex in the cytoplasm. r_0989_complex_formation, no gene assigned.
- YKL060C_folding -> r_0990_fwd_complex in the cytoplasm. r_0990_fwd_complex_formation, no gene assigned.
- YKL060C_folding -> r_0990_rvs_complex in the cytoplasm. r_0990_rvs_complex_formation, no gene assigned.
- YDL040C_folding + YHR013C_folding + YGR147C_folding -> r_0992_1_complex in the cytoplasm. r_0992_1_complex_formation, no gene assigned.
- YDL040C_folding + YGR147C_folding -> r_0992_2_complex in the cytoplasm. r_0992_2_complex_formation, no gene assigned.
- YDR023W_folding -> r_0995_1_complex in the cytoplasm. r_0995_1_complex_formation, no gene assigned.
- YDR127W_folding -> r_0996_complex in the cytoplasm. r_0996_complex_formation, no gene assigned.
- YDR127W_folding -> r_0997_complex in the cytoplasm. r_0997_complex_formation, no gene assigned.
- 2 YBR213W_folding -> r_0998_complex in the cytoplasm. r_0998_complex_formation, no gene assigned.
- 2 YBR213W_folding -> r_0999_complex in the cytoplasm. r_0999_complex_formation, no gene assigned.
- YEL047C_folding -> r_1000_fwd_complex in the cytoplasm. r_1000_fwd_complex_formation, no gene assigned.
- YEL047C_folding -> r_1000_rvs_complex in the cytoplasm. r_1000_rvs_complex_formation, no gene assigned.
- YLR146C_folding -> r_1002_complex in the cytoplasm. r_1002_complex_formation, no gene assigned.
- 6 YJR010W_folding -> r_1025_complex in the cytoplasm. r_1025_complex_formation, no gene assigned.
- 2 YFR030W_folding + 2 YJR137C_folding -> r_1027_complex in the cytoplasm. r_1027_complex_formation, no gene assigned.
- YLL057C_folding -> r_1029_complex in the cytoplasm. r_1029_complex_formation, no gene assigned.
- 2 YOR143C_folding -> r_1034_complex in the cytoplasm. r_1034_complex_formation, no gene assigned.
- 2 YOR143C_folding -> r_1035_complex in the cytoplasm. r_1035_complex_formation, no gene assigned.
- YPL214C_folding -> r_1036_complex in the cytoplasm. r_1036_complex_formation, no gene assigned.
- YEL046C_folding -> r_1040_complex in the cytoplasm. r_1040_complex_formation, no gene assigned.
- YIL078W_folding -> r_1042_complex in the cytoplasm. r_1042_complex_formation, no gene assigned.
- YER175C_folding -> r_1046_complex in the cytoplasm. r_1046_complex_formation, no gene assigned.
- 2 YPR074C_folding -> r_1049_2_fwd_complex in the cytoplasm. r_1049_2_fwd_complex_formation, no gene assigned.
- 2 YPR074C_folding -> r_1049_2_rvs_complex in the cytoplasm. r_1049_2_rvs_complex_formation, no gene assigned.
- 2 YPR074C_folding -> r_1050_2_fwd_complex in the cytoplasm. r_1050_2_fwd_complex_formation, no gene assigned.
- 2 YPR074C_folding -> r_1050_2_rvs_complex in the cytoplasm. r_1050_2_rvs_complex_formation, no gene assigned.
- YBR126C_folding + YDR074W_folding + YML100W_folding -> r_1051_1_complex in the cytoplasm. r_1051_1_complex_formation, no gene assigned.
- YBR126C_folding + YDR074W_folding + YMR261C_folding -> r_1051_2_complex in the cytoplasm. r_1051_2_complex_formation, no gene assigned.
- 2 YDR050C_folding -> r_1054_fwd_complex in the cytoplasm. r_1054_fwd_complex_formation, no gene assigned.
- 2 YDR050C_folding -> r_1054_rvs_complex in the cytoplasm. r_1054_rvs_complex_formation, no gene assigned.
- YGL202W_folding -> r_1056_complex in the cytoplasm. r_1056_complex_formation, no gene assigned.
- 2 YOL097C_folding -> r_1057_complex in the cytoplasm. r_1057_complex_formation, no gene assigned.
- YGL202W_folding -> r_1063_fwd_complex in the cytoplasm. r_1063_fwd_complex_formation, no gene assigned.
- YGL202W_folding -> r_1063_rvs_complex in the cytoplasm. r_1063_rvs_complex_formation, no gene assigned.
- 2 YLR027C_folding -> r_1065_complex in the cytoplasm. r_1065_complex_formation, no gene assigned.
- 2 YGR185C_folding -> r_1066_complex in the cytoplasm. r_1066_complex_formation, no gene assigned.
- 2 YLR189C_folding -> r_1068_complex in the cytoplasm. r_1068_complex_formation, no gene assigned.
- YDL103C_folding -> r_1069_fwd_complex in the cytoplasm. r_1069_fwd_complex_formation, no gene assigned.
- YDL103C_folding -> r_1069_rvs_complex in the cytoplasm. r_1069_rvs_complex_formation, no gene assigned.
- YKL024C_folding -> r_1072_complex in the cytoplasm. r_1072_complex_formation, no gene assigned.
- YKL024C_folding -> r_1073_complex in the cytoplasm. r_1073_complex_formation, no gene assigned.
- YHR128W_folding -> r_1074_complex in the cytoplasm. r_1074_complex_formation, no gene assigned.
- YBR208C_folding -> r_1075_complex in the cytoplasm. r_1075_complex_formation, no gene assigned.
- YIR032C_folding -> r_1076_complex in the cytoplasm. r_1076_complex_formation, no gene assigned.
- YDR020C_folding -> r_1077_1_complex in the cytoplasm. r_1077_1_complex_formation, no gene assigned.
- YNR012W_folding -> r_1077_2_complex in the cytoplasm. r_1077_2_complex_formation, no gene assigned.
- YDR020C_folding -> r_1078_1_complex in the cytoplasm. r_1078_1_complex_formation, no gene assigned.
- YNR012W_folding -> r_1078_2_complex in the cytoplasm. r_1078_2_complex_formation, no gene assigned.
- YKL024C_folding -> r_1079_complex in the cytoplasm. r_1079_complex_formation, no gene assigned.
- YKL024C_folding -> r_1080_complex in the cytoplasm. r_1080_complex_formation, no gene assigned.
- YDR047W_folding -> r_1081_complex in the cytoplasm. r_1081_complex_formation, no gene assigned.
- YKR069W_folding -> r_1082_complex in the cytoplasm. r_1082_complex_formation, no gene assigned.
- YOR278W_folding -> r_1083_complex in the cytoplasm. r_1083_complex_formation, no gene assigned.
- 8 YHL012W_folding -> r_1084_1_fwd_complex in the cytoplasm. r_1084_1_fwd_complex_formation, no gene assigned.
- 8 YHL012W_folding -> r_1084_1_rvs_complex in the cytoplasm. r_1084_1_rvs_complex_formation, no gene assigned.
- 8 YKL035W_folding -> r_1084_2_fwd_complex in the cytoplasm. r_1084_2_fwd_complex_formation, no gene assigned.
- 8 YKL035W_folding -> r_1084_2_rvs_complex in the cytoplasm. r_1084_2_rvs_complex_formation, no gene assigned.
- 3 YBR127C_folding [vacuole] + 3 YDL185W_folding [cytoplasm] + 10 YEL027W_folding [vacuolar membrane] + 2 YEL051W_folding [vacuole] + 2 YGR020C_folding [vacuole] + YHR026W_folding [cytoplasm] + 3 YHR039C_A_folding [vacuole] + YKL080W_folding [vacuolar membrane] + YLR447C_folding [vacuolar membrane] + YMR054W_folding [endoplasmic reticulum membrane] + 3 YOR332W_folding [vacuolar membrane] + YPL234C_folding [cell envelope] + YPR036W_folding [vacuolar membrane] -> r_1085_complex [cytoplasm]. r_1085_complex_formation, no gene assigned.
- 3 YBR127C_folding [vacuole] + 3 YDL185W_folding [cytoplasm] + 10 YEL027W_folding [vacuolar membrane] + 2 YEL051W_folding [vacuole] + 2 YGR020C_folding [vacuole] + YHR026W_folding [cytoplasm] + 3 YHR039C_A_folding [vacuole] + YKL080W_folding [vacuolar membrane] + YLR447C_folding [vacuolar membrane] + 3 YOR332W_folding [vacuolar membrane] + YPL234C_folding [cell envelope] + YPR036W_folding [vacuolar membrane] + YOR270C_folding [vacuolar membrane] -> r_1086_complex [cytoplasm]. r_1086_complex_formation, no gene assigned.
- YJR148W_folding -> r_1087_fwd_complex in the cytoplasm. r_1087_fwd_complex_formation, no gene assigned.
- YJR148W_folding -> r_1087_rvs_complex in the cytoplasm. r_1087_rvs_complex_formation, no gene assigned.
- YGR094W_folding -> r_1089_complex in the cytoplasm. r_1089_complex_formation, no gene assigned.
- YGR094W_folding -> r_1090_complex in the cytoplasm. r_1090_complex_formation, no gene assigned.
- YJR133W_folding -> r_1091_complex in the cytoplasm. r_1091_complex_formation, no gene assigned.
- YLR070C_folding -> r_1092_complex in the cytoplasm. r_1092_complex_formation, no gene assigned.
- YHR104W_folding -> r_1093_complex in the cytoplasm. r_1093_complex_formation, no gene assigned.
- YGR194C_folding -> r_1094_complex in the cytoplasm. r_1094_complex_formation, no gene assigned.
- YPR128C_folding -> r_1111_complex in the cytoplasm. r_1111_complex_formation, no gene assigned.
- YPR128C_folding -> r_1116_complex in the cytoplasm. r_1116_complex_formation, no gene assigned.
- 2 YFL058W_folding -> r_1603_complex in the cytoplasm. r_1603_complex_formation, no gene assigned.
- 2 YNL036W_folding -> r_1667_fwd_complex in the cytoplasm. r_1667_fwd_complex_formation, no gene assigned.
- 2 YNL036W_folding -> r_1667_rvs_complex in the cytoplasm. r_1667_rvs_complex_formation, no gene assigned.
- YDL166C_folding -> r_1729_fwd_complex in the cytoplasm. r_1729_fwd_complex_formation, no gene assigned.
- YDL166C_folding -> r_1729_rvs_complex in the cytoplasm. r_1729_rvs_complex_formation, no gene assigned.
- YDR071C_folding -> r_1739_complex in the cytoplasm. r_1739_complex_formation, no gene assigned.
- YDL045C_folding -> r_1790_complex in the cytoplasm. r_1790_complex_formation, no gene assigned.
- YDL182W_folding -> r_1838_2_complex in the cytoplasm. r_1838_2_complex_formation, no gene assigned.
- YNR027W_folding -> r_2025_complex in the cytoplasm. r_2025_complex_formation, no gene assigned.
- YEL029C_folding -> r_2029_complex in the cytoplasm. r_2029_complex_formation, no gene assigned.
- 2 YJL060W_folding -> r_2112_fwd_complex in the cytoplasm. r_2112_fwd_complex_formation, no gene assigned.
- 2 YJL060W_folding -> r_2112_rvs_complex in the cytoplasm. r_2112_rvs_complex_formation, no gene assigned.
- 4 YOL086C_folding -> r_2115_2_complex in the cytoplasm. r_2115_2_complex_formation, no gene assigned.
- YMR170C_folding -> r_2116_2_complex in the cytoplasm. r_2116_2_complex_formation, no gene assigned.
- YHR137W_folding -> r_2117_fwd_complex in the cytoplasm. r_2117_fwd_complex_formation, no gene assigned.
- YHR137W_folding -> r_2117_rvs_complex in the cytoplasm. r_2117_rvs_complex_formation, no gene assigned.
- YHR137W_folding -> r_2118_complex in the cytoplasm. r_2118_complex_formation, no gene assigned.
- YHR137W_folding -> r_2119_fwd_complex in the cytoplasm. r_2119_fwd_complex_formation, no gene assigned.
- YHR137W_folding -> r_2119_rvs_complex in the cytoplasm. r_2119_rvs_complex_formation, no gene assigned.
- 6 YKL182W_folding + 6 YPL231W_folding -> r_2140_complex in the cytoplasm. r_2140_complex_formation, no gene assigned.
- 6 YKL182W_folding + 6 YPL231W_folding -> r_2141_complex in the cytoplasm. r_2141_complex_formation, no gene assigned.
- YOR317W_folding -> r_2194_fwd_complex in the cytoplasm. r_2194_fwd_complex_formation, no gene assigned.
- YOR317W_folding -> r_2194_rvs_complex in the cytoplasm. r_2194_rvs_complex_formation, no gene assigned.
- YMR246W_folding -> r_2195_1_fwd_complex in the cytoplasm. r_2195_1_fwd_complex_formation, no gene assigned.
- YMR246W_folding -> r_2195_1_rvs_complex in the cytoplasm. r_2195_1_rvs_complex_formation, no gene assigned.
- YOR317W_folding -> r_2195_2_fwd_complex in the cytoplasm. r_2195_2_fwd_complex_formation, no gene assigned.
- YOR317W_folding -> r_2195_2_rvs_complex in the cytoplasm. r_2195_2_rvs_complex_formation, no gene assigned.
- YMR246W_folding -> r_2196_1_fwd_complex in the cytoplasm. r_2196_1_fwd_complex_formation, no gene assigned.
- YMR246W_folding -> r_2196_1_rvs_complex in the cytoplasm. r_2196_1_rvs_complex_formation, no gene assigned.
- YOR317W_folding -> r_2196_2_fwd_complex in the cytoplasm. r_2196_2_fwd_complex_formation, no gene assigned.
- YOR317W_folding -> r_2196_2_rvs_complex in the cytoplasm. r_2196_2_rvs_complex_formation, no gene assigned.
- YMR246W_folding -> r_2197_1_fwd_complex in the cytoplasm. r_2197_1_fwd_complex_formation, no gene assigned.
- YMR246W_folding -> r_2197_1_rvs_complex in the cytoplasm. r_2197_1_rvs_complex_formation, no gene assigned.
- YOR317W_folding -> r_2197_2_fwd_complex in the cytoplasm. r_2197_2_fwd_complex_formation, no gene assigned.
- YOR317W_folding -> r_2197_2_rvs_complex in the cytoplasm. r_2197_2_rvs_complex_formation, no gene assigned.
- YMR246W_folding -> r_2198_1_fwd_complex in the cytoplasm. r_2198_1_fwd_complex_formation, no gene assigned.
- YMR246W_folding -> r_2198_1_rvs_complex in the cytoplasm. r_2198_1_rvs_complex_formation, no gene assigned.
- YOR317W_folding -> r_2198_2_fwd_complex in the cytoplasm. r_2198_2_fwd_complex_formation, no gene assigned.
- YOR317W_folding -> r_2198_2_rvs_complex in the cytoplasm. r_2198_2_rvs_complex_formation, no gene assigned.
- YMR246W_folding -> r_2199_1_fwd_complex in the cytoplasm. r_2199_1_fwd_complex_formation, no gene assigned.
- YMR246W_folding -> r_2199_1_rvs_complex in the cytoplasm. r_2199_1_rvs_complex_formation, no gene assigned.
- YOR317W_folding -> r_2199_2_fwd_complex in the cytoplasm. r_2199_2_fwd_complex_formation, no gene assigned.
- YOR317W_folding -> r_2199_2_rvs_complex in the cytoplasm. r_2199_2_rvs_complex_formation, no gene assigned.
- YOR317W_folding -> r_2200_fwd_complex in the cytoplasm. r_2200_fwd_complex_formation, no gene assigned.
- YOR317W_folding -> r_2200_rvs_complex in the cytoplasm. r_2200_rvs_complex_formation, no gene assigned.
- YMR246W_folding -> r_2201_1_fwd_complex in the cytoplasm. r_2201_1_fwd_complex_formation, no gene assigned.
- YMR246W_folding -> r_2201_1_rvs_complex in the cytoplasm. r_2201_1_rvs_complex_formation, no gene assigned.
- YOR317W_folding -> r_2201_2_fwd_complex in the cytoplasm. r_2201_2_fwd_complex_formation, no gene assigned.
- YOR317W_folding -> r_2201_2_rvs_complex in the cytoplasm. r_2201_2_rvs_complex_formation, no gene assigned.
- YMR246W_folding -> r_2202_1_fwd_complex in the cytoplasm. r_2202_1_fwd_complex_formation, no gene assigned.
- YMR246W_folding -> r_2202_1_rvs_complex in the cytoplasm. r_2202_1_rvs_complex_formation, no gene assigned.
- YOR317W_folding -> r_2202_2_fwd_complex in the cytoplasm. r_2202_2_fwd_complex_formation, no gene assigned.
- YOR317W_folding -> r_2202_2_rvs_complex in the cytoplasm. r_2202_2_rvs_complex_formation, no gene assigned.
- YMR246W_folding -> r_2203_1_fwd_complex in the cytoplasm. r_2203_1_fwd_complex_formation, no gene assigned.
- YMR246W_folding -> r_2203_1_rvs_complex in the cytoplasm. r_2203_1_rvs_complex_formation, no gene assigned.
- YOR317W_folding -> r_2203_2_fwd_complex in the cytoplasm. r_2203_2_fwd_complex_formation, no gene assigned.
- YOR317W_folding -> r_2203_2_rvs_complex in the cytoplasm. r_2203_2_rvs_complex_formation, no gene assigned.
- YMR246W_folding -> r_2204_1_fwd_complex in the cytoplasm. r_2204_1_fwd_complex_formation, no gene assigned.
- YMR246W_folding -> r_2204_1_rvs_complex in the cytoplasm. r_2204_1_rvs_complex_formation, no gene assigned.
- YOR317W_folding -> r_2204_2_fwd_complex in the cytoplasm. r_2204_2_fwd_complex_formation, no gene assigned.
- YOR317W_folding -> r_2204_2_rvs_complex in the cytoplasm. r_2204_2_rvs_complex_formation, no gene assigned.
- YMR246W_folding -> r_2205_1_fwd_complex in the cytoplasm. r_2205_1_fwd_complex_formation, no gene assigned.
- YMR246W_folding -> r_2205_1_rvs_complex in the cytoplasm. r_2205_1_rvs_complex_formation, no gene assigned.
- YOR317W_folding -> r_2205_2_fwd_complex in the cytoplasm. r_2205_2_fwd_complex_formation, no gene assigned.
- YOR317W_folding -> r_2205_2_rvs_complex in the cytoplasm. r_2205_2_rvs_complex_formation, no gene assigned.
- YER015W_folding -> r_2206_fwd_complex in the cytoplasm. r_2206_fwd_complex_formation, no gene assigned.
- YER015W_folding -> r_2206_rvs_complex in the cytoplasm. r_2206_rvs_complex_formation, no gene assigned.
- YER015W_folding -> r_2207_fwd_complex in the cytoplasm. r_2207_fwd_complex_formation, no gene assigned.
- YER015W_folding -> r_2207_rvs_complex in the cytoplasm. r_2207_rvs_complex_formation, no gene assigned.
- YER015W_folding -> r_2208_fwd_complex in the cytoplasm. r_2208_fwd_complex_formation, no gene assigned.
- YER015W_folding -> r_2208_rvs_complex in the cytoplasm. r_2208_rvs_complex_formation, no gene assigned.
- 6 YOR180C_folding -> r_2301_complex in the cytoplasm. r_2301_complex_formation, no gene assigned.
- 6 YOR180C_folding -> r_2302_complex in the cytoplasm. r_2302_complex_formation, no gene assigned.
- YLR304C_folding -> r_2305_fwd_complex in the cytoplasm. r_2305_fwd_complex_formation, no gene assigned.
- YLR304C_folding -> r_2305_rvs_complex in the cytoplasm. r_2305_rvs_complex_formation, no gene assigned.
- YKR067W_folding -> r_2308_2_complex in the cytoplasm. r_2308_2_complex_formation, no gene assigned.
- YKR067W_folding -> r_2309_2_complex in the cytoplasm. r_2309_2_complex_formation, no gene assigned.
- YKR067W_folding -> r_2310_complex in the cytoplasm. r_2310_complex_formation, no gene assigned.
- YKR067W_folding -> r_2311_complex in the cytoplasm. r_2311_complex_formation, no gene assigned.
- YKR067W_folding -> r_2312_2_complex in the cytoplasm. r_2312_2_complex_formation, no gene assigned.
- YKR067W_folding -> r_2313_2_complex in the cytoplasm. r_2313_2_complex_formation, no gene assigned.
- YKR067W_folding -> r_2314_complex in the cytoplasm. r_2314_complex_formation, no gene assigned.
- YKR067W_folding -> r_2315_complex in the cytoplasm. r_2315_complex_formation, no gene assigned.
- YKR067W_folding -> r_2316_complex in the cytoplasm. r_2316_complex_formation, no gene assigned.
- YKR067W_folding -> r_2317_complex in the cytoplasm. r_2317_complex_formation, no gene assigned.
- YKR067W_folding -> r_2318_complex in the cytoplasm. r_2318_complex_formation, no gene assigned.
- YKR067W_folding -> r_2319_complex in the cytoplasm. r_2319_complex_formation, no gene assigned.
- YKR067W_folding -> r_2320_complex in the cytoplasm. r_2320_complex_formation, no gene assigned.
- YKR067W_folding -> r_2321_complex in the cytoplasm. r_2321_complex_formation, no gene assigned.
- YKR067W_folding -> r_2322_complex in the cytoplasm. r_2322_complex_formation, no gene assigned.
- YKR067W_folding -> r_2323_complex in the cytoplasm. r_2323_complex_formation, no gene assigned.
- YKR089C_folding -> r_2340_2_complex in the cytoplasm. r_2340_2_complex_formation, no gene assigned.
- YKR089C_folding -> r_2341_2_complex in the cytoplasm. r_2341_2_complex_formation, no gene assigned.
- YKR089C_folding -> r_2342_2_complex in the cytoplasm. r_2342_2_complex_formation, no gene assigned.
- YKR089C_folding -> r_2343_2_complex in the cytoplasm. r_2343_2_complex_formation, no gene assigned.
- YMR165C_folding -> r_2344_complex in the cytoplasm. r_2344_complex_formation, no gene assigned.
- YMR165C_folding -> r_2345_complex in the cytoplasm. r_2345_complex_formation, no gene assigned.
- YMR165C_folding -> r_2346_complex in the cytoplasm. r_2346_complex_formation, no gene assigned.
- YMR165C_folding -> r_2347_complex in the cytoplasm. r_2347_complex_formation, no gene assigned.
- YMR165C_folding -> r_2348_complex in the cytoplasm. r_2348_complex_formation, no gene assigned.
- YMR165C_folding -> r_2349_complex in the cytoplasm. r_2349_complex_formation, no gene assigned.
- YMR165C_folding -> r_2350_complex in the cytoplasm. r_2350_complex_formation, no gene assigned.
- YMR165C_folding -> r_2351_complex in the cytoplasm. r_2351_complex_formation, no gene assigned.
- YNL106C_folding -> r_3112_1_complex in the cytoplasm. r_3112_1_complex_formation, no gene assigned.
- YOR109W_folding -> r_3112_2_complex in the cytoplasm. r_3112_2_complex_formation, no gene assigned.
- YNL106C_folding -> r_3113_1_complex in the cytoplasm. r_3113_1_complex_formation, no gene assigned.
- YOR109W_folding -> r_3113_2_complex in the cytoplasm. r_3113_2_complex_formation, no gene assigned.
- YNL106C_folding -> r_3114_1_complex in the cytoplasm. r_3114_1_complex_formation, no gene assigned.
- YOR109W_folding -> r_3114_2_complex in the cytoplasm. r_3114_2_complex_formation, no gene assigned.
- YNL106C_folding -> r_3115_1_complex in the cytoplasm. r_3115_1_complex_formation, no gene assigned.
- YOR109W_folding -> r_3115_2_complex in the cytoplasm. r_3115_2_complex_formation, no gene assigned.
- YNL106C_folding -> r_3116_1_complex in the cytoplasm. r_3116_1_complex_formation, no gene assigned.
- YOR109W_folding -> r_3116_2_complex in the cytoplasm. r_3116_2_complex_formation, no gene assigned.
- YNL106C_folding -> r_3117_1_complex in the cytoplasm. r_3117_1_complex_formation, no gene assigned.
- YOR109W_folding -> r_3117_2_complex in the cytoplasm. r_3117_2_complex_formation, no gene assigned.
- YNL106C_folding -> r_3118_1_complex in the cytoplasm. r_3118_1_complex_formation, no gene assigned.
- YOR109W_folding -> r_3118_2_complex in the cytoplasm. r_3118_2_complex_formation, no gene assigned.
- YNL106C_folding -> r_3119_1_complex in the cytoplasm. r_3119_1_complex_formation, no gene assigned.
- YOR109W_folding -> r_3119_2_complex in the cytoplasm. r_3119_2_complex_formation, no gene assigned.
- YJR110W_folding -> r_3120_1_complex in the cytoplasm. r_3120_1_complex_formation, no gene assigned.
- YNL106C_folding -> r_3120_2_complex in the cytoplasm. r_3120_2_complex_formation, no gene assigned.
- YOR109W_folding -> r_3120_3_complex in the cytoplasm. r_3120_3_complex_formation, no gene assigned.
- YJR110W_folding -> r_3121_1_complex in the cytoplasm. r_3121_1_complex_formation, no gene assigned.
- YNL106C_folding -> r_3121_2_complex in the cytoplasm. r_3121_2_complex_formation, no gene assigned.
- YOR109W_folding -> r_3121_3_complex in the cytoplasm. r_3121_3_complex_formation, no gene assigned.
- YJR110W_folding -> r_3122_1_complex in the cytoplasm. r_3122_1_complex_formation, no gene assigned.
- YNL106C_folding -> r_3122_2_complex in the cytoplasm. r_3122_2_complex_formation, no gene assigned.
- YOR109W_folding -> r_3122_3_complex in the cytoplasm. r_3122_3_complex_formation, no gene assigned.
- YJR110W_folding -> r_3123_1_complex in the cytoplasm. r_3123_1_complex_formation, no gene assigned.
- YNL106C_folding -> r_3123_2_complex in the cytoplasm. r_3123_2_complex_formation, no gene assigned.
- YOR109W_folding -> r_3123_3_complex in the cytoplasm. r_3123_3_complex_formation, no gene assigned.
- YJR110W_folding -> r_3124_1_complex in the cytoplasm. r_3124_1_complex_formation, no gene assigned.
- YNL106C_folding -> r_3124_2_complex in the cytoplasm. r_3124_2_complex_formation, no gene assigned.
- YOR109W_folding -> r_3124_3_complex in the cytoplasm. r_3124_3_complex_formation, no gene assigned.
- YJR110W_folding -> r_3125_1_complex in the cytoplasm. r_3125_1_complex_formation, no gene assigned.
- YNL106C_folding -> r_3125_2_complex in the cytoplasm. r_3125_2_complex_formation, no gene assigned.
- YOR109W_folding -> r_3125_3_complex in the cytoplasm. r_3125_3_complex_formation, no gene assigned.
- YJR110W_folding -> r_3126_1_complex in the cytoplasm. r_3126_1_complex_formation, no gene assigned.
- YNL106C_folding -> r_3126_2_complex in the cytoplasm. r_3126_2_complex_formation, no gene assigned.
- YOR109W_folding -> r_3126_3_complex in the cytoplasm. r_3126_3_complex_formation, no gene assigned.
- YJR110W_folding -> r_3127_1_complex in the cytoplasm. r_3127_1_complex_formation, no gene assigned.
- YNL106C_folding -> r_3127_2_complex in the cytoplasm. r_3127_2_complex_formation, no gene assigned.
- YOR109W_folding -> r_3127_3_complex in the cytoplasm. r_3127_3_complex_formation, no gene assigned.
- YNL106C_folding -> r_3144_1_complex in the cytoplasm. r_3144_1_complex_formation, no gene assigned.
- YOR109W_folding -> r_3144_2_complex in the cytoplasm. r_3144_2_complex_formation, no gene assigned.
- YNL106C_folding -> r_3145_1_complex in the cytoplasm. r_3145_1_complex_formation, no gene assigned.
- YOR109W_folding -> r_3145_2_complex in the cytoplasm. r_3145_2_complex_formation, no gene assigned.
- YNL106C_folding -> r_3146_1_complex in the cytoplasm. r_3146_1_complex_formation, no gene assigned.
- YOR109W_folding -> r_3146_2_complex in the cytoplasm. r_3146_2_complex_formation, no gene assigned.
- YNL106C_folding -> r_3147_1_complex in the cytoplasm. r_3147_1_complex_formation, no gene assigned.
- YOR109W_folding -> r_3147_2_complex in the cytoplasm. r_3147_2_complex_formation, no gene assigned.
- YNL106C_folding -> r_3148_1_complex in the cytoplasm. r_3148_1_complex_formation, no gene assigned.
- YOR109W_folding -> r_3148_2_complex in the cytoplasm. r_3148_2_complex_formation, no gene assigned.
- YNL106C_folding -> r_3149_1_complex in the cytoplasm. r_3149_1_complex_formation, no gene assigned.
- YOR109W_folding -> r_3149_2_complex in the cytoplasm. r_3149_2_complex_formation, no gene assigned.
- YNL106C_folding -> r_3150_1_complex in the cytoplasm. r_3150_1_complex_formation, no gene assigned.
- YOR109W_folding -> r_3150_2_complex in the cytoplasm. r_3150_2_complex_formation, no gene assigned.
- YNL106C_folding -> r_3151_1_complex in the cytoplasm. r_3151_1_complex_formation, no gene assigned.
- YOR109W_folding -> r_3151_2_complex in the cytoplasm. r_3151_2_complex_formation, no gene assigned.
- YNL106C_folding -> r_3152_1_complex in the cytoplasm. r_3152_1_complex_formation, no gene assigned.
- YOR109W_folding -> r_3152_2_complex in the cytoplasm. r_3152_2_complex_formation, no gene assigned.
- YNL106C_folding -> r_3153_1_complex in the cytoplasm. r_3153_1_complex_formation, no gene assigned.
- YOR109W_folding -> r_3153_2_complex in the cytoplasm. r_3153_2_complex_formation, no gene assigned.
- YNL106C_folding -> r_3154_1_complex in the cytoplasm. r_3154_1_complex_formation, no gene assigned.
- YOR109W_folding -> r_3154_2_complex in the cytoplasm. r_3154_2_complex_formation, no gene assigned.
- YNL106C_folding -> r_3155_1_complex in the cytoplasm. r_3155_1_complex_formation, no gene assigned.
- YOR109W_folding -> r_3155_2_complex in the cytoplasm. r_3155_2_complex_formation, no gene assigned.
- YNL106C_folding -> r_3156_1_complex in the cytoplasm. r_3156_1_complex_formation, no gene assigned.
- YOR109W_folding -> r_3156_2_complex in the cytoplasm. r_3156_2_complex_formation, no gene assigned.
- YNL106C_folding -> r_3157_1_complex in the cytoplasm. r_3157_1_complex_formation, no gene assigned.
- YOR109W_folding -> r_3157_2_complex in the cytoplasm. r_3157_2_complex_formation, no gene assigned.
- YNL106C_folding -> r_3158_1_complex in the cytoplasm. r_3158_1_complex_formation, no gene assigned.
- YOR109W_folding -> r_3158_2_complex in the cytoplasm. r_3158_2_complex_formation, no gene assigned.
- YNL106C_folding -> r_3159_1_complex in the cytoplasm. r_3159_1_complex_formation, no gene assigned.
- YOR109W_folding -> r_3159_2_complex in the cytoplasm. r_3159_2_complex_formation, no gene assigned.
- YNL106C_folding -> r_3176_1_complex in the cytoplasm. r_3176_1_complex_formation, no gene assigned.
- YOR109W_folding -> r_3176_2_complex in the cytoplasm. r_3176_2_complex_formation, no gene assigned.
- YNL106C_folding -> r_3177_1_complex in the cytoplasm. r_3177_1_complex_formation, no gene assigned.
- YOR109W_folding -> r_3177_2_complex in the cytoplasm. r_3177_2_complex_formation, no gene assigned.
- YNL106C_folding -> r_3178_1_complex in the cytoplasm. r_3178_1_complex_formation, no gene assigned.
- YOR109W_folding -> r_3178_2_complex in the cytoplasm. r_3178_2_complex_formation, no gene assigned.
- YNL106C_folding -> r_3179_1_complex in the cytoplasm. r_3179_1_complex_formation, no gene assigned.
- YOR109W_folding -> r_3179_2_complex in the cytoplasm. r_3179_2_complex_formation, no gene assigned.
- YNL106C_folding -> r_3180_1_complex in the cytoplasm. r_3180_1_complex_formation, no gene assigned.
- YOR109W_folding -> r_3180_2_complex in the cytoplasm. r_3180_2_complex_formation, no gene assigned.
- YNL106C_folding -> r_3181_1_complex in the cytoplasm. r_3181_1_complex_formation, no gene assigned.
- YOR109W_folding -> r_3181_2_complex in the cytoplasm. r_3181_2_complex_formation, no gene assigned.
- YNL106C_folding -> r_3182_1_complex in the cytoplasm. r_3182_1_complex_formation, no gene assigned.
- YOR109W_folding -> r_3182_2_complex in the cytoplasm. r_3182_2_complex_formation, no gene assigned.
- YNL106C_folding -> r_3183_1_complex in the cytoplasm. r_3183_1_complex_formation, no gene assigned.
- YOR109W_folding -> r_3183_2_complex in the cytoplasm. r_3183_2_complex_formation, no gene assigned.
- YNL106C_folding -> r_3184_1_complex in the cytoplasm. r_3184_1_complex_formation, no gene assigned.
- YOR109W_folding -> r_3184_2_complex in the cytoplasm. r_3184_2_complex_formation, no gene assigned.
- YNL106C_folding -> r_3185_1_complex in the cytoplasm. r_3185_1_complex_formation, no gene assigned.
- YOR109W_folding -> r_3185_2_complex in the cytoplasm. r_3185_2_complex_formation, no gene assigned.
- YNL106C_folding -> r_3186_1_complex in the cytoplasm. r_3186_1_complex_formation, no gene assigned.
- YOR109W_folding -> r_3186_2_complex in the cytoplasm. r_3186_2_complex_formation, no gene assigned.
- YNL106C_folding -> r_3187_1_complex in the cytoplasm. r_3187_1_complex_formation, no gene assigned.
- YOR109W_folding -> r_3187_2_complex in the cytoplasm. r_3187_2_complex_formation, no gene assigned.
- YNL106C_folding -> r_3188_1_complex in the cytoplasm. r_3188_1_complex_formation, no gene assigned.
- YOR109W_folding -> r_3188_2_complex in the cytoplasm. r_3188_2_complex_formation, no gene assigned.
- YNL106C_folding -> r_3189_1_complex in the cytoplasm. r_3189_1_complex_formation, no gene assigned.
- YOR109W_folding -> r_3189_2_complex in the cytoplasm. r_3189_2_complex_formation, no gene assigned.
- YNL106C_folding -> r_3190_1_complex in the cytoplasm. r_3190_1_complex_formation, no gene assigned.
- YOR109W_folding -> r_3190_2_complex in the cytoplasm. r_3190_2_complex_formation, no gene assigned.
- YNL106C_folding -> r_3191_1_complex in the cytoplasm. r_3191_1_complex_formation, no gene assigned.
- YOR109W_folding -> r_3191_2_complex in the cytoplasm. r_3191_2_complex_formation, no gene assigned.
- YIL002C_folding -> r_3192_1_complex in the cytoplasm. r_3192_1_complex_formation, no gene assigned.
- YNL106C_folding -> r_3192_2_complex in the cytoplasm. r_3192_2_complex_formation, no gene assigned.
- YOR109W_folding -> r_3192_3_complex in the cytoplasm. r_3192_3_complex_formation, no gene assigned.
- YIL002C_folding -> r_3193_1_complex in the cytoplasm. r_3193_1_complex_formation, no gene assigned.
- YNL106C_folding -> r_3193_2_complex in the cytoplasm. r_3193_2_complex_formation, no gene assigned.
- YOR109W_folding -> r_3193_3_complex in the cytoplasm. r_3193_3_complex_formation, no gene assigned.
- YIL002C_folding -> r_3194_1_complex in the cytoplasm. r_3194_1_complex_formation, no gene assigned.
- YNL106C_folding -> r_3194_2_complex in the cytoplasm. r_3194_2_complex_formation, no gene assigned.
- YOR109W_folding -> r_3194_3_complex in the cytoplasm. r_3194_3_complex_formation, no gene assigned.
- YIL002C_folding -> r_3195_1_complex in the cytoplasm. r_3195_1_complex_formation, no gene assigned.
- YNL106C_folding -> r_3195_2_complex in the cytoplasm. r_3195_2_complex_formation, no gene assigned.
- YOR109W_folding -> r_3195_3_complex in the cytoplasm. r_3195_3_complex_formation, no gene assigned.
- YIL002C_folding -> r_3196_1_complex in the cytoplasm. r_3196_1_complex_formation, no gene assigned.
- YNL106C_folding -> r_3196_2_complex in the cytoplasm. r_3196_2_complex_formation, no gene assigned.
- YOR109W_folding -> r_3196_3_complex in the cytoplasm. r_3196_3_complex_formation, no gene assigned.
- YIL002C_folding -> r_3197_1_complex in the cytoplasm. r_3197_1_complex_formation, no gene assigned.
- YNL106C_folding -> r_3197_2_complex in the cytoplasm. r_3197_2_complex_formation, no gene assigned.
- YOR109W_folding -> r_3197_3_complex in the cytoplasm. r_3197_3_complex_formation, no gene assigned.
- YIL002C_folding -> r_3198_1_complex in the cytoplasm. r_3198_1_complex_formation, no gene assigned.
- YNL106C_folding -> r_3198_2_complex in the cytoplasm. r_3198_2_complex_formation, no gene assigned.
- YOR109W_folding -> r_3198_3_complex in the cytoplasm. r_3198_3_complex_formation, no gene assigned.
- YIL002C_folding -> r_3199_1_complex in the cytoplasm. r_3199_1_complex_formation, no gene assigned.
- YNL106C_folding -> r_3199_2_complex in the cytoplasm. r_3199_2_complex_formation, no gene assigned.
- YOR109W_folding -> r_3199_3_complex in the cytoplasm. r_3199_3_complex_formation, no gene assigned.
- YIL002C_folding -> r_3200_1_complex in the cytoplasm. r_3200_1_complex_formation, no gene assigned.
- YNL106C_folding -> r_3200_2_complex in the cytoplasm. r_3200_2_complex_formation, no gene assigned.
- YOR109W_folding -> r_3200_3_complex in the cytoplasm. r_3200_3_complex_formation, no gene assigned.
- YIL002C_folding -> r_3201_1_complex in the cytoplasm. r_3201_1_complex_formation, no gene assigned.
- YNL106C_folding -> r_3201_2_complex in the cytoplasm. r_3201_2_complex_formation, no gene assigned.
- YOR109W_folding -> r_3201_3_complex in the cytoplasm. r_3201_3_complex_formation, no gene assigned.
- YIL002C_folding -> r_3202_1_complex in the cytoplasm. r_3202_1_complex_formation, no gene assigned.
- YNL106C_folding -> r_3202_2_complex in the cytoplasm. r_3202_2_complex_formation, no gene assigned.
- YOR109W_folding -> r_3202_3_complex in the cytoplasm. r_3202_3_complex_formation, no gene assigned.
- YIL002C_folding -> r_3203_1_complex in the cytoplasm. r_3203_1_complex_formation, no gene assigned.
- YNL106C_folding -> r_3203_2_complex in the cytoplasm. r_3203_2_complex_formation, no gene assigned.
- YOR109W_folding -> r_3203_3_complex in the cytoplasm. r_3203_3_complex_formation, no gene assigned.
- YIL002C_folding -> r_3204_1_complex in the cytoplasm. r_3204_1_complex_formation, no gene assigned.
- YNL106C_folding -> r_3204_2_complex in the cytoplasm. r_3204_2_complex_formation, no gene assigned.
- YOR109W_folding -> r_3204_3_complex in the cytoplasm. r_3204_3_complex_formation, no gene assigned.
- YIL002C_folding -> r_3205_1_complex in the cytoplasm. r_3205_1_complex_formation, no gene assigned.